Vitamin B12 and protoheme metabolism in an organism or community that the file does not name
Subsystem of P1_G12 (Mvgnu/glyclact), a genome-scale metabolic model of an organism or community that the file does not name. It holds 3 reactions and 1 gene.
The model file names no subsystems; reactions are grouped by the subsystem or pathway that their identifiers have in BiGG, VMH, KEGG or MetaCyc, so a group may be only a fragment of its pathway.

reaction | equation | compartment | EC | gene rule | PMID
GDOCBIK | Adenosyl cobinamide + GTP ⇌ Adenosyl cobinamide phosphate + GDP + H+ | cytosol | - | - | -
SAMU3 | S-Adenosyl-L-methionine + 7 H+ + Uroporphyrinogen III → S-Adenosyl-L-homocysteine + Precorrin-1 | cytosol | - | KJGGLKMO_03034 | -
ALMPC | S-Adenosyl-L-methionine + Precorrin-1 → S-Adenosyl-L-homocysteine + Dihydrosirohydrochlorin + 8 H+ | cytosol | - | KJGGLKMO_03034 | -